One subsystem of model_Enovogranatense_root (Grupo-de-Diseno-de-Productos-y-Procesos/GEMs-E.-novogranatense), a genome-scale metabolic model of an organism or community that the file does not name: 3 reactions and 1 gene.
The model file names no subsystems; reactions are grouped by the subsystem or pathway that their identifiers have in BiGG, VMH, KEGG or MetaCyc, so a group may be only a fragment of its pathway.

1. ATP:NADH 2'-phosphotransferase, EC 2.7.1.86
   ATP + NADH ⇌ NADPH + ADP + H+  (cytosol)
   Genes: KAJ8751220.1

2. ATP:NADH 2'-phosphotransferase, EC 2.7.1.86
   ATP + NADH ⇌ NADPH + ADP + H+  (compartment x0)
   Genes: KAJ8751220.1

3. RXN-7703, EC 3.1.3.-
   H2O + NADPH → NADH + Phosphate  (cytosol)

Subsystem: NAD/NADH phosphorylation and dephosphorylation